AGORA2 Escherichia coli O103H25 str NIPH 11060424: Plant polysaccharide degradation
Organism: Escherichia coli O103H25 str NIPH 11060424
7 reactions and 9 genes.

- Apigenin 7-O-beta-D-glucoside + UDP-apiose <=> Apigenin 7-O-[beta-D-apiosyl-(1->2)-beta-D-glucoside] + H+ + UDP in the cytosol. UDP-apiose:apigenin 7-O-beta-D-glucoside 2-O-beta-D-apiofuranosyltransferase, encoded by M3E_RS0101910.
- L-arabinose + ATP <=> ADP + beta-L-Arabinose 1-phosphate in the cytosol. ATP:L-arabinose 1-phosphotransferase, encoded by WP_000144047.1 or M3E_RS0121685.
- H2O + Melibiose => D-Galactose + D-glucose in the cytosol. a-galactosidase (melibiose) (EC 3.2.1.22), encoded by M3E_RS0122985. MetaNetX MNXR93706.
- H2O + Stachyose <=> D-Galactose + Raffinose in the cytosol. a-galactosidase (stachyose) (EC 3.2.1.22), encoded by M3E_RS0122985. MetaNetX MNXR35877.
- H2O + Raffinose => D-Galactose + Sucrose in the cytosol. Raffinose galactohydrolase (EC 3.2.1.22), encoded by M3E_RS0122985. MetaNetX MNXR32322.
- H2O + Sucrose => D-Fructose + D-glucose in the cytosol. sucrose hydrolyzing enzyme (EC 3.2.1.26), encoded by M3E_RS0103715 or M3E_RS0109555 or WP_000649006.1 or WP_000281532.1. MetaNetX MNXR93687.
- Benzaldehyde cyanohydrin + Vicianose <=> H2O + (R)-Vicianin in the cytosol. Vicianin hydrolase, encoded by M3E_RS0121060.

Genes: M3E_RS0101910, WP_000144047.1, M3E_RS0121685, M3E_RS0122985, M3E_RS0103715, M3E_RS0109555, WP_000649006.1, WP_000281532.1, M3E_RS0121060